Cardiolipin Biosynthesis CL(8:0/18:0/i-18:0/i-18:0) (SMP0239525)

Organism: Homo sapiens
Category: Metabolite Pathway / Metabolic

Summary
Cardiolipin (CL) is an important component of the inner mitochondrial membrane where it constitutes about 20% of the total lipid composition. It is essential for the optimal function of numerous enzymes that are involved in mitochondrial energy metabolism (Wikipedia). Cardiolipin biosynthesis occurs mainly in the mitochondria, but there also exists an alternative synthesis route for CDP-diacylglycerol that takes place in the endoplasmic reticulum. This second route may supplement this pathway. All membrane-localized enzymes are coloured dark green in the image. First, dihydroxyacetone phosphate (or glycerone phosphate) from glycolysis is used by the cytosolic enzyme glycerol-3-phosphate dehydrogenase [NAD(+)] to synthesize sn-glycerol 3-phosphate. Second, the mitochondrial outer membrane enzyme glycerol-3-phosphate acyltransferase esterifies an acyl-group to the sn-1 position of sn-glycerol 3-phosphate to form 1-acyl-sn-glycerol 3-phosphate (lysophosphatidic acid or LPA). Third, the enzyme 1-acyl-sn-glycerol-3-phosphate acyltransferase converts LPA into phosphatidic acid (PA or 1,2-diacyl-sn-glycerol 3-phosphate) by esterifying an acyl-group to the sn-2 position of the glycerol backbone. PA is then transferred to the inner mitochondrial membrane to continue cardiolipin synthesis. Fourth, magnesium-dependent phosphatidate cytidylyltransferase catalyzes the conversion of PA into CDP-diacylglycerol. Fifth, CDP-diacylglycerol--glycerol-3-phosphate 3-phosphatidyltransferase synthesizes phosphatidylglycerophosphate (PGP). Sixth, phosphatidylglycerophosphatase and protein-tyrosine phosphatase dephosphorylates PGP to form phosphatidylglycerol (PG). Last, cardiolipin synthase catalyzes the synthesis of cardiolipin by transferring a phosphatidyl group from a second CDP-diacylglycerol to PG. It requires a divalent metal cation cofactor.

Proteins
Glycerol-3-phosphate dehydrogenase [NAD(+)], cytoplasmic (GPD1, P21695); 1-Acyl-sn-glycerol-3-phosphate acyltransferase epsilon (AGPAT5, Q9NUQ2); Phosphatidate cytidylyltransferase 2 (CDS2, O95674); CDP-diacylglycerol--glycerol-3-phosphate 3-phosphatidyltransferase, mitochondrial (PGS1, Q32NB8); Phosphatidylglycerophosphatase and protein-tyrosine phosphatase 1 (PTPMT1, Q8WUK0); Cardiolipin synthase (CRLS1, Q9UJA2); Glycerol-3-phosphate acyltransferase

Genes in the diagram
GPAM

Metabolites
CDP-DG(i-18:0/i-18:0); Coenzyme A; Cytidine monophosphate; Cytidine triphosphate; Dihydroxyacetone phosphate; Glycerol 3-phosphate; Hydrogen Ion; LysoPA(8:0/0:0); NAD; NADH; Octanoyl-CoA; PA(8:0/18:0); PG(16:0/16:0); Phosphate; Pyrophosphate; Stearoyl-CoA; Water

Reactions among these elements
1. Dihydroxyacetone phosphate + NADH => Glycerol 3-phosphate + NAD; enzyme: Glycerol-3-phosphate dehydrogenase [NAD(+)], cytoplasmic (GPD1)
2. Octanoyl-CoA + Glycerol 3-phosphate => Coenzyme A + LysoPA(8:0/0:0); enzyme: Glycerol-3-phosphate acyltransferase (GPAM)
3. LysoPA(8:0/0:0) + Stearoyl-CoA => Coenzyme A + PA(8:0/18:0); enzyme: 1-Acyl-sn-glycerol-3-phosphate acyltransferase epsilon

References
PMID 16678169, PMID 21173190, PMID 22409430, PMID 16460752, PMID 24549054, PMID 7772607, PMID 14702039, PMID 17974005